One subsystem of Path2Models BMID000000140320, a genome-scale metabolic model of Listeria monocytogenes serotype 1/2a (strain 08-5578): 3 reactions and 4 genes.
The model assigns no subsystems; reactions are grouped by the KEGG pathway of their KEGG reaction, so a group may be only a fragment of its pathway. Arrows are two-way because the pipeline did not curate directions.

1. acetaldehyde:NAD+ oxidoreductase (CoA-acetylating), EC 1.2.1.10
   H(+) + NADH(2-) + acetyl-CoA(4-) <=> CoA + acetaldehyde + NAD(+)  (intracellular)
   Genes: LM5578_1781 or MetaCyc_GJ8G_1784_MONOMER

2. propanal:NAD+ oxidoreductase (CoA-acylating), EC 1.2.1.10, 1.2.1.27
   H(+) + NADH(2-) + propionyl-CoA(4-) <=> CoA + NAD(+) + propanal  (intracellular)
   Genes: LM5578_1238

3. 2-Hydroxy-5-methyl-cis,cis-muconate 2-Oxo-5-methyl-cis-muconate isomerase, EC 5.3.2.-
   2-Hydroxy-5-methyl-cis,cis-muconate <=> 5-methyl-2-oxo-3-hexene-1,6-dioate  (intracellular)
   Genes: LM5578_2759

Subsystem: Xylene degradation